# Cardiolipin Biosynthesis CL(18:2(9Z,12Z)/20:3(11Z,14Z,17Z)/18:0/20:5(5Z,8Z,11Z,14Z,17Z)) (SMP0218167)

Organism: Homo sapiens
Category: Metabolic

## Description
Cardiolipin (CL) is an important component of the inner mitochondrial membrane where it constitutes about 20% of the total lipid composition. It is essential for the optimal function of numerous enzymes that are involved in mitochondrial energy metabolism (Wikipedia). Cardiolipin biosynthesis occurs mainly in the mitochondria, but there also exists an alternative synthesis route for CDP-diacylglycerol that takes place in the endoplasmic reticulum. This second route may supplement this pathway. All membrane-localized enzymes are coloured dark green in the image. First, dihydroxyacetone phosphate (or glycerone phosphate) from glycolysis is used by the cytosolic enzyme glycerol-3-phosphate dehydrogenase [NAD(+)] to synthesize sn-glycerol 3-phosphate. Second, the mitochondrial outer membrane enzyme glycerol-3-phosphate acyltransferase esterifies an acyl-group to the sn-1 position of sn-glycerol 3-phosphate to form 1-acyl-sn-glycerol 3-phosphate (lysophosphatidic acid or LPA). Third, the enzyme 1-acyl-sn-glycerol-3-phosphate acyltransferase converts LPA into phosphatidic acid (PA or 1,2-diacyl-sn-glycerol 3-phosphate) by esterifying an acyl-group to the sn-2 position of the glycerol backbone. PA is then transferred to the inner mitochondrial membrane to continue cardiolipin synthesis. Fourth, magnesium-dependent phosphatidate cytidylyltransferase catalyzes the conversion of PA into CDP-diacylglycerol. Fifth, CDP-diacylglycerol--glycerol-3-phosphate 3-phosphatidyltransferase synthesizes phosphatidylglycerophosphate (PGP). Sixth, phosphatidylglycerophosphatase and protein-tyrosine phosphatase dephosphorylates PGP to form phosphatidylglycerol (PG). Last, cardiolipin synthase catalyzes the synthesis of cardiolipin by transferring a phosphatidyl group from a second CDP-diacylglycerol to PG. It requires a divalent metal cation cofactor.

## References
PMID 16678169, PMID 21173190, PMID 22409430, PMID 16460752, PMID 24549054, PMID 7772607, PMID 14702039, PMID 17974005